One subsystem of Model Exported from COBRA Toolbox (hongzhonglu/yeast_GEM_multi_omics_analysis), a genome-scale metabolic model of Saccharomyces cerevisiae S288C: 245 reactions and 22 genes (part 1 of 2).

- ATP + glycerone -> ADP + dihydroxyacetone phosphate + H+ in the cytoplasm. dihydroxyacetone kinase, encoded by DAK2 [YFL053W] or DAK1 [YML070W].
- glycerol 3-phosphate + H2O -> glycerol + phosphate in the cytoplasm. glycerol-3-phosphatase, encoded by GPP2 [YER062C] or GPP1 [YIL053W].
- 2 H+ + palmitoyl-CoA + glycerol 3-phosphate -> CoA + 1-acyl-sn-glycerol 3-phosphate (16:0) in the cytoplasm. glycerol-3-phosphate acyltransferase (16:0), ER membrane, encoded by SCT1 [YBL011W] or GPT2 [YKR067W]. model.S(1281,1000) curated (PR #222)
- palmitoleoyl-CoA(4-) + 1-acyl-sn-glycerol 3-phosphate (16:0) -> CoA + phosphatidate (1-16:0, 2-16:1) in the cytoplasm. 1-acyl-sn-glycerol-3-phosphate acyltransferase (1-16:0, 2-16:1), ER membrane, encoded by ALE1 [YOR175C].
- oleoyl-CoA + 1-acyl-sn-glycerol 3-phosphate (16:0) -> CoA + phosphatidate (1-16:0, 2-18:1) in the cytoplasm. 1-acyl-sn-glycerol-3-phosphate acyltransferase (1-16:0, 2-18:1), ER membrane, encoded by SLC1 [YDL052C] or ALE1 [YOR175C].
- 2 H+ + palmitoleoyl-CoA(4-) + glycerol 3-phosphate -> CoA + 1-acyl-sn-glycerol 3-phosphate (16:1) in the cytoplasm. glycerol-3-phosphate acyltransferase (16:1), ER membrane, encoded by SCT1 [YBL011W] or GPT2 [YKR067W]. model.S(1281,1001) curated (PR #222)
- palmitoleoyl-CoA(4-) + 1-acyl-sn-glycerol 3-phosphate (16:1) -> CoA + phosphatidate (1-16:1, 2-16:1) in the cytoplasm. 1-acyl-sn-glycerol-3-phosphate acyltransferase (1-16:1, 2-16:1), ER membrane, encoded by ALE1 [YOR175C].
- H2O + phosphatidate (1-16:1, 2-16:1) -> 2 H+ + phosphate + diglyceride (1-16:1, 2-16:1) in the cytoplasm. PA phosphatase (1-16:1, 2-16:1), ER membrane, encoded by PAH1 [YMR165C]. model.S(1281,1038) curated (PR #222)
- palmitoleoyl-CoA(4-) + diglyceride (1-16:1, 2-16:1) -> CoA + triglyceride (1-16:1, 2-16:1, 3-16:1) in the cytoplasm. diacylglycerol acyltransferase (1-16:1, 2-16:1, 3-16:1), ER membrane, encoded by ARE1 [YCR048W] or ARE2 [YNR019W] or DGA1 [YOR245C].
- diglyceride (1-16:1, 2-16:1) + phosphatidylethanolamine (1-16:0, 2-16:1) <-> triglyceride (1-16:1, 2-16:1, 3-16:1) + 1-acylglycerophosphoethanolamine (16:0) in the cytoplasm. PE (1-16:0, 2-16:1) diacylglycerol (1-16:1, 2-16:1) acyltransferase, ER membrane, encoded by LRO1 [YNR008W].
- diglyceride (1-16:1, 2-16:1) + phosphatidylethanolamine (1-16:1, 2-16:1) <-> triglyceride (1-16:1, 2-16:1, 3-16:1) + 1-acylglycerophosphoethanolamine (16:1) in the cytoplasm. PE (1-16:1, 2-16:1) diacylglycerol (1-16:1, 2-16:1) acyltransferase, ER membrane, encoded by LRO1 [YNR008W].
- diglyceride (1-16:1, 2-16:1) + phosphatidylethanolamine (1-18:0, 2-16:1) <-> triglyceride (1-16:1, 2-16:1, 3-16:1) + 1-acylglycerophosphoethanolamine (18:0) in the cytoplasm. PE (1-18:0, 2-16:1) diacylglycerol (1-16:1, 2-16:1) acyltransferase, ER membrane, encoded by LRO1 [YNR008W].
- diglyceride (1-16:1, 2-16:1) + phosphatidylethanolamine (1-18:1, 2-16:1) <-> triglyceride (1-16:1, 2-16:1, 3-16:1) + 1-acylglycerophosphoethanolamine (18:1) in the cytoplasm. PE (1-18:1, 2-16:1) diacylglycerol (1-16:1, 2-16:1) acyltransferase, ER membrane, encoded by LRO1 [YNR008W].
- diglyceride (1-16:1, 2-16:1) + phosphatidylcholine (1-16:0, 2-16:1) <-> triglyceride (1-16:1, 2-16:1, 3-16:1) + 1-acylglycerophosphocholine (16:0) in the cytoplasm. PC (1-16:0, 2-16:1) diacylglycerol (1-16:1, 2-16:1) acyltransferase, ER membrane, encoded by LRO1 [YNR008W].
- diglyceride (1-16:1, 2-16:1) + phosphatidylcholine (1-16:1, 2-16:1) <-> triglyceride (1-16:1, 2-16:1, 3-16:1) + 1-acylglycerophosphocholine (16:1) in the cytoplasm. PC (1-16:1, 2-16:1) diacylglycerol (1-16:1, 2-16:1) acyltransferase, ER membrane, encoded by LRO1 [YNR008W].
- diglyceride (1-16:1, 2-16:1) + phosphatidylcholine (1-18:0, 2-16:1) <-> triglyceride (1-16:1, 2-16:1, 3-16:1) + 1-acylglycerophosphocholine (18:0) in the cytoplasm. PC (1-18:0, 2-16:1) diacylglycerol (1-16:1, 2-16:1) acyltransferase, ER membrane, encoded by LRO1 [YNR008W].
- diglyceride (1-16:1, 2-16:1) + phosphatidylcholine (1-18:1, 2-16:1) <-> triglyceride (1-16:1, 2-16:1, 3-16:1) + 1-acylglycerophosphocholine (18:1) in the cytoplasm. PC (1-18:1, 2-16:1) diacylglycerol (1-16:1, 2-16:1) acyltransferase, ER membrane, encoded by LRO1 [YNR008W].
- diglyceride (1-16:0, 2-16:1) + phosphatidylcholine (1-18:1, 2-16:1) <-> triglyceride (1-16:0, 2-16:1, 3-16:1) + 1-acylglycerophosphocholine (18:1) in the cytoplasm. PC (1-18:1, 2-16:1) diacylglycerol (1-16:0, 2-16:1) acyltransferase, ER membrane, encoded by LRO1 [YNR008W].
- diglyceride (1-16:0, 2-16:1) + phosphatidylethanolamine (1-16:0, 2-16:1) <-> triglyceride (1-16:0, 2-16:1, 3-16:1) + 1-acylglycerophosphoethanolamine (16:0) in the cytoplasm. PE (1-16:0, 2-16:1) diacylglycerol (1-16:0, 2-16:1) acyltransferase, ER membrane, encoded by LRO1 [YNR008W].
- diglyceride (1-16:0, 2-16:1) + phosphatidylethanolamine (1-16:1, 2-16:1) <-> triglyceride (1-16:0, 2-16:1, 3-16:1) + 1-acylglycerophosphoethanolamine (16:1) in the cytoplasm. PE (1-16:1, 2-16:1) diacylglycerol (1-16:0, 2-16:1) acyltransferase, ER membrane, encoded by LRO1 [YNR008W].
- diglyceride (1-16:0, 2-16:1) + phosphatidylethanolamine (1-18:0, 2-16:1) <-> triglyceride (1-16:0, 2-16:1, 3-16:1) + 1-acylglycerophosphoethanolamine (18:0) in the cytoplasm. PE (1-18:0, 2-16:1) diacylglycerol (1-16:0, 2-16:1) acyltransferase, ER membrane, encoded by LRO1 [YNR008W].
- diglyceride (1-16:0, 2-16:1) + phosphatidylethanolamine (1-18:1, 2-16:1) <-> triglyceride (1-16:0, 2-16:1, 3-16:1) + 1-acylglycerophosphoethanolamine (18:1) in the cytoplasm. PE (1-18:1, 2-16:1) diacylglycerol (1-16:0, 2-16:1) acyltransferase, ER membrane, encoded by LRO1 [YNR008W].
- diglyceride (1-16:0, 2-16:1) + phosphatidylcholine (1-16:0, 2-16:1) <-> triglyceride (1-16:0, 2-16:1, 3-16:1) + 1-acylglycerophosphocholine (16:0) in the cytoplasm. PC (1-16:0, 2-16:1) diacylglycerol (1-16:0, 2-16:1) acyltransferase, ER membrane, encoded by LRO1 [YNR008W].
- diglyceride (1-16:0, 2-16:1) + phosphatidylcholine (1-16:1, 2-16:1) <-> triglyceride (1-16:0, 2-16:1, 3-16:1) + 1-acylglycerophosphocholine (16:1) in the cytoplasm. PC (1-16:1, 2-16:1) diacylglycerol (1-16:0, 2-16:1) acyltransferase, ER membrane, encoded by LRO1 [YNR008W].
- diglyceride (1-16:0, 2-16:1) + phosphatidylcholine (1-18:0, 2-16:1) <-> triglyceride (1-16:0, 2-16:1, 3-16:1) + 1-acylglycerophosphocholine (18:0) in the cytoplasm. PC (1-18:0, 2-16:1) diacylglycerol (1-16:0, 2-16:1) acyltransferase, ER membrane, encoded by LRO1 [YNR008W].
- diglyceride (1-16:0, 2-16:1) + phosphatidylcholine (1-18:0, 2-18:1) <-> triglyceride (1-16:0, 2-16:1, 3-18:1) + 1-acylglycerophosphocholine (18:0) in the cytoplasm. PC (1-18:0, 2-18:1) diacylglycerol (1-16:0, 2-16:1) acyltransferase, ER membrane, encoded by LRO1 [YNR008W].
- diglyceride (1-16:0, 2-16:1) + phosphatidylethanolamine (1-16:0, 2-18:1) <-> triglyceride (1-16:0, 2-16:1, 3-18:1) + 1-acylglycerophosphoethanolamine (16:0) in the cytoplasm. PE (1-16:0, 2-18:1) diacylglycerol (1-16:0, 2-16:1) acyltransferase, ER membrane, encoded by LRO1 [YNR008W].
- diglyceride (1-16:0, 2-16:1) + phosphatidylethanolamine (1-16:1, 2-18:1) <-> triglyceride (1-16:0, 2-16:1, 3-18:1) + 1-acylglycerophosphoethanolamine (16:1) in the cytoplasm. PE (1-16:1, 2-18:1) diacylglycerol (1-16:0, 2-16:1) acyltransferase, ER membrane, encoded by LRO1 [YNR008W].
- diglyceride (1-16:0, 2-16:1) + phosphatidylethanolamine (1-18:0, 2-18:1) <-> triglyceride (1-16:0, 2-16:1, 3-18:1) + 1-acylglycerophosphoethanolamine (18:0) in the cytoplasm. PE (1-18:0, 2-18:1) diacylglycerol (1-16:0, 2-16:1) acyltransferase, ER membrane, encoded by LRO1 [YNR008W].
- diglyceride (1-16:0, 2-16:1) + phosphatidylethanolamine (1-18:1, 2-18:1) <-> triglyceride (1-16:0, 2-16:1, 3-18:1) + 1-acylglycerophosphoethanolamine (18:1) in the cytoplasm. PE (1-18:1, 2-18:1) diacylglycerol (1-16:0, 2-16:1) acyltransferase, ER membrane, encoded by LRO1 [YNR008W].
- diglyceride (1-16:0, 2-16:1) + phosphatidylcholine (1-16:0, 2-18:1) <-> triglyceride (1-16:0, 2-16:1, 3-18:1) + 1-acylglycerophosphocholine (16:0) in the cytoplasm. PC (1-16:0, 2-18:1) diacylglycerol (1-16:0, 2-16:1) acyltransferase, ER membrane, encoded by LRO1 [YNR008W].
- diglyceride (1-16:0, 2-16:1) + phosphatidylcholine (1-16:1, 2-18:1) <-> triglyceride (1-16:0, 2-16:1, 3-18:1) + 1-acylglycerophosphocholine (16:1) in the cytoplasm. PC (1-16:1, 2-18:1) diacylglycerol (1-16:0, 2-16:1) acyltransferase, ER membrane, encoded by LRO1 [YNR008W].
- diglyceride (1-16:0, 2-16:1) + phosphatidylcholine (1-18:1, 2-18:1) <-> triglyceride (1-16:0, 2-16:1, 3-18:1) + 1-acylglycerophosphocholine (18:1) in the cytoplasm. PC (1-18:1, 2-18:1) diacylglycerol (1-16:0, 2-16:1) acyltransferase, ER membrane, encoded by LRO1 [YNR008W].
- diglyceride (1-16:1, 2-16:1) + phosphatidylcholine (1-18:1, 2-18:1) <-> triglyceride (1-16:1, 2-16:1, 3-18:1) + 1-acylglycerophosphocholine (18:1) in the cytoplasm. PC (1-18:1, 2-18:1) diacylglycerol (1-16:1, 2-16:1) acyltransferase, ER membrane, encoded by LRO1 [YNR008W].
- diglyceride (1-16:1, 2-16:1) + phosphatidylethanolamine (1-16:0, 2-18:1) <-> triglyceride (1-16:1, 2-16:1, 3-18:1) + 1-acylglycerophosphoethanolamine (16:0) in the cytoplasm. PE (1-16:0, 2-18:1) diacylglycerol (1-16:1, 2-16:1) acyltransferase, ER membrane, encoded by LRO1 [YNR008W].
- diglyceride (1-16:1, 2-16:1) + phosphatidylethanolamine (1-16:1, 2-18:1) <-> triglyceride (1-16:1, 2-16:1, 3-18:1) + 1-acylglycerophosphoethanolamine (16:1) in the cytoplasm. PE (1-16:1, 2-18:1) diacylglycerol (1-16:1, 2-16:1) acyltransferase, ER membrane, encoded by LRO1 [YNR008W].
- diglyceride (1-16:1, 2-16:1) + phosphatidylethanolamine (1-18:0, 2-18:1) <-> triglyceride (1-16:1, 2-16:1, 3-18:1) + 1-acylglycerophosphoethanolamine (18:0) in the cytoplasm. PE (1-18:0, 2-18:1) diacylglycerol (1-16:1, 2-16:1) acyltransferase, ER membrane, encoded by LRO1 [YNR008W].
- diglyceride (1-16:1, 2-16:1) + phosphatidylethanolamine (1-18:1, 2-18:1) <-> triglyceride (1-16:1, 2-16:1, 3-18:1) + 1-acylglycerophosphoethanolamine (18:1) in the cytoplasm. PE (1-18:1, 2-18:1) diacylglycerol (1-16:1, 2-16:1) acyltransferase, ER membrane, encoded by LRO1 [YNR008W].
- diglyceride (1-16:1, 2-16:1) + phosphatidylcholine (1-16:0, 2-18:1) <-> triglyceride (1-16:1, 2-16:1, 3-18:1) + 1-acylglycerophosphocholine (16:0) in the cytoplasm. PC (1-16:0, 2-18:1) diacylglycerol (1-16:1, 2-16:1) acyltransferase, ER membrane, encoded by LRO1 [YNR008W].
- diglyceride (1-16:1, 2-16:1) + phosphatidylcholine (1-16:1, 2-18:1) <-> triglyceride (1-16:1, 2-16:1, 3-18:1) + 1-acylglycerophosphocholine (16:1) in the cytoplasm. PC (1-16:1, 2-18:1) diacylglycerol (1-16:1, 2-16:1) acyltransferase, ER membrane, encoded by LRO1 [YNR008W].
- diglyceride (1-16:1, 2-16:1) + phosphatidylcholine (1-18:0, 2-18:1) <-> triglyceride (1-16:1, 2-16:1, 3-18:1) + 1-acylglycerophosphocholine (18:0) in the cytoplasm. PC (1-18:0, 2-18:1) diacylglycerol (1-16:1, 2-16:1) acyltransferase, ER membrane, encoded by LRO1 [YNR008W].
- diglyceride (1-18:0, 2-16:1) + phosphatidylcholine (1-18:0, 2-16:1) <-> triglyceride (1-18:0, 2-16:1, 3-16:1) + 1-acylglycerophosphocholine (18:0) in the cytoplasm. PC (1-18:0, 2-16:1) diacylglycerol (1-18:0, 2-16:1) acyltransferase, ER membrane, encoded by LRO1 [YNR008W].
- diglyceride (1-18:0, 2-16:1) + phosphatidylethanolamine (1-16:0, 2-16:1) <-> triglyceride (1-18:0, 2-16:1, 3-16:1) + 1-acylglycerophosphoethanolamine (16:0) in the cytoplasm. PE (1-16:0, 2-16:1) diacylglycerol (1-18:0, 2-16:1) acyltransferase, ER membrane, encoded by LRO1 [YNR008W].
- diglyceride (1-18:0, 2-16:1) + phosphatidylethanolamine (1-16:1, 2-16:1) <-> triglyceride (1-18:0, 2-16:1, 3-16:1) + 1-acylglycerophosphoethanolamine (16:1) in the cytoplasm. PE (1-16:1, 2-16:1) diacylglycerol (1-18:0, 2-16:1) acyltransferase, ER membrane, encoded by LRO1 [YNR008W].
- diglyceride (1-18:0, 2-16:1) + phosphatidylethanolamine (1-18:0, 2-16:1) <-> triglyceride (1-18:0, 2-16:1, 3-16:1) + 1-acylglycerophosphoethanolamine (18:0) in the cytoplasm. PE (1-18:0, 2-16:1) diacylglycerol (1-18:0, 2-16:1) acyltransferase, ER membrane, encoded by LRO1 [YNR008W].
- diglyceride (1-18:0, 2-16:1) + phosphatidylethanolamine (1-18:1, 2-16:1) <-> triglyceride (1-18:0, 2-16:1, 3-16:1) + 1-acylglycerophosphoethanolamine (18:1) in the cytoplasm. PE (1-18:1, 2-16:1) diacylglycerol (1-18:0, 2-16:1) acyltransferase, ER membrane, encoded by LRO1 [YNR008W].
- diglyceride (1-18:0, 2-16:1) + phosphatidylcholine (1-16:0, 2-16:1) <-> triglyceride (1-18:0, 2-16:1, 3-16:1) + 1-acylglycerophosphocholine (16:0) in the cytoplasm. PC (1-16:0, 2-16:1) diacylglycerol (1-18:0, 2-16:1) acyltransferase, ER membrane, encoded by LRO1 [YNR008W].
- diglyceride (1-18:0, 2-16:1) + phosphatidylcholine (1-16:1, 2-16:1) <-> triglyceride (1-18:0, 2-16:1, 3-16:1) + 1-acylglycerophosphocholine (16:1) in the cytoplasm. PC (1-16:1, 2-16:1) diacylglycerol (1-18:0, 2-16:1) acyltransferase, ER membrane, encoded by LRO1 [YNR008W].
- diglyceride (1-18:0, 2-16:1) + phosphatidylcholine (1-18:1, 2-16:1) <-> triglyceride (1-18:0, 2-16:1, 3-16:1) + 1-acylglycerophosphocholine (18:1) in the cytoplasm. PC (1-18:1, 2-16:1) diacylglycerol (1-18:0, 2-16:1) acyltransferase, ER membrane, encoded by LRO1 [YNR008W].
- diglyceride (1-18:0, 2-16:1) + phosphatidylcholine (1-18:1, 2-18:1) <-> triglyceride (1-18:0, 2-16:1, 3-18:1) + 1-acylglycerophosphocholine (18:1) in the cytoplasm. PC (1-18:1, 2-18:1) diacylglycerol (1-18:0, 2-16:1) acyltransferase, ER membrane, encoded by LRO1 [YNR008W].
- diglyceride (1-18:0, 2-16:1) + phosphatidylethanolamine (1-16:0, 2-18:1) <-> triglyceride (1-18:0, 2-16:1, 3-18:1) + 1-acylglycerophosphoethanolamine (16:0) in the cytoplasm. PE (1-16:0, 2-18:1) diacylglycerol (1-18:0, 2-16:1) acyltransferase, ER membrane, encoded by LRO1 [YNR008W].
- diglyceride (1-18:0, 2-16:1) + phosphatidylethanolamine (1-16:1, 2-18:1) <-> triglyceride (1-18:0, 2-16:1, 3-18:1) + 1-acylglycerophosphoethanolamine (16:1) in the cytoplasm. PE (1-16:1, 2-18:1) diacylglycerol (1-18:0, 2-16:1) acyltransferase, ER membrane, encoded by LRO1 [YNR008W].
- diglyceride (1-18:0, 2-16:1) + phosphatidylethanolamine (1-18:0, 2-18:1) <-> triglyceride (1-18:0, 2-16:1, 3-18:1) + 1-acylglycerophosphoethanolamine (18:0) in the cytoplasm. PE (1-18:0, 2-18:1) diacylglycerol (1-18:0, 2-16:1) acyltransferase, ER membrane, encoded by LRO1 [YNR008W].
- diglyceride (1-18:0, 2-16:1) + phosphatidylethanolamine (1-18:1, 2-18:1) <-> triglyceride (1-18:0, 2-16:1, 3-18:1) + 1-acylglycerophosphoethanolamine (18:1) in the cytoplasm. PE (1-18:1, 2-18:1) diacylglycerol (1-18:0, 2-16:1) acyltransferase, ER membrane, encoded by LRO1 [YNR008W].
- diglyceride (1-18:0, 2-16:1) + phosphatidylcholine (1-16:0, 2-18:1) <-> triglyceride (1-18:0, 2-16:1, 3-18:1) + 1-acylglycerophosphocholine (16:0) in the cytoplasm. PC (1-16:0, 2-18:1) diacylglycerol (1-18:0, 2-16:1) acyltransferase, ER membrane, encoded by LRO1 [YNR008W].
- diglyceride (1-18:0, 2-16:1) + phosphatidylcholine (1-16:1, 2-18:1) <-> triglyceride (1-18:0, 2-16:1, 3-18:1) + 1-acylglycerophosphocholine (16:1) in the cytoplasm. PC (1-16:1, 2-18:1) diacylglycerol (1-18:0, 2-16:1) acyltransferase, ER membrane, encoded by LRO1 [YNR008W].
- diglyceride (1-18:0, 2-16:1) + phosphatidylcholine (1-18:0, 2-18:1) <-> triglyceride (1-18:0, 2-16:1, 3-18:1) + 1-acylglycerophosphocholine (18:0) in the cytoplasm. PC (1-18:0, 2-18:1) diacylglycerol (1-18:0, 2-16:1) acyltransferase, ER membrane, encoded by LRO1 [YNR008W].
- diglyceride (1-18:1, 2-16:1) + phosphatidylcholine (1-18:0, 2-16:1) <-> triglyceride (1-18:1, 2-16:1, 3-16:1) + 1-acylglycerophosphocholine (18:0) in the cytoplasm. PC (1-18:0, 2-16:1) diacylglycerol (1-18:1, 2-16:1) acyltransferase, ER membrane, encoded by LRO1 [YNR008W].
- diglyceride (1-18:1, 2-16:1) + phosphatidylethanolamine (1-16:0, 2-16:1) <-> triglyceride (1-18:1, 2-16:1, 3-16:1) + 1-acylglycerophosphoethanolamine (16:0) in the cytoplasm. PE (1-16:0, 2-16:1) diacylglycerol (1-18:1, 2-16:1) acyltransferase, ER membrane, encoded by LRO1 [YNR008W].
- diglyceride (1-18:1, 2-16:1) + phosphatidylethanolamine (1-16:1, 2-16:1) <-> triglyceride (1-18:1, 2-16:1, 3-16:1) + 1-acylglycerophosphoethanolamine (16:1) in the cytoplasm. PE (1-16:1, 2-16:1) diacylglycerol (1-18:1, 2-16:1) acyltransferase, ER membrane, encoded by LRO1 [YNR008W].
- diglyceride (1-18:1, 2-16:1) + phosphatidylethanolamine (1-18:0, 2-16:1) <-> triglyceride (1-18:1, 2-16:1, 3-16:1) + 1-acylglycerophosphoethanolamine (18:0) in the cytoplasm. PE (1-18:0, 2-16:1) diacylglycerol (1-18:1, 2-16:1) acyltransferase, ER membrane, encoded by LRO1 [YNR008W].
- diglyceride (1-18:1, 2-16:1) + phosphatidylethanolamine (1-18:1, 2-16:1) <-> triglyceride (1-18:1, 2-16:1, 3-16:1) + 1-acylglycerophosphoethanolamine (18:1) in the cytoplasm. PE (1-18:1, 2-16:1) diacylglycerol (1-18:1, 2-16:1) acyltransferase, ER membrane, encoded by LRO1 [YNR008W].
- diglyceride (1-18:1, 2-16:1) + phosphatidylcholine (1-16:0, 2-16:1) <-> triglyceride (1-18:1, 2-16:1, 3-16:1) + 1-acylglycerophosphocholine (16:0) in the cytoplasm. PC (1-16:0, 2-16:1) diacylglycerol (1-18:1, 2-16:1) acyltransferase, ER membrane, encoded by LRO1 [YNR008W].
- diglyceride (1-18:1, 2-16:1) + phosphatidylcholine (1-16:1, 2-16:1) <-> triglyceride (1-18:1, 2-16:1, 3-16:1) + 1-acylglycerophosphocholine (16:1) in the cytoplasm. PC (1-16:1, 2-16:1) diacylglycerol (1-18:1, 2-16:1) acyltransferase, ER membrane, encoded by LRO1 [YNR008W].
- diglyceride (1-18:1, 2-16:1) + phosphatidylcholine (1-18:1, 2-16:1) <-> triglyceride (1-18:1, 2-16:1, 3-16:1) + 1-acylglycerophosphocholine (18:1) in the cytoplasm. PC (1-18:1, 2-16:1) diacylglycerol (1-18:1, 2-16:1) acyltransferase, ER membrane, encoded by LRO1 [YNR008W].
- diglyceride (1-18:1, 2-16:1) + phosphatidylcholine (1-18:1, 2-18:1) <-> triglyceride (1-18:1, 2-16:1, 3-18:1) + 1-acylglycerophosphocholine (18:1) in the cytoplasm. PC (1-18:1, 2-18:1) diacylglycerol (1-18:1, 2-16:1) acyltransferase, ER membrane, encoded by LRO1 [YNR008W].
- diglyceride (1-18:1, 2-16:1) + phosphatidylethanolamine (1-16:0, 2-18:1) <-> triglyceride (1-18:1, 2-16:1, 3-18:1) + 1-acylglycerophosphoethanolamine (16:0) in the cytoplasm. PE (1-16:0, 2-18:1) diacylglycerol (1-18:1, 2-16:1) acyltransferase, ER membrane, encoded by LRO1 [YNR008W].
- diglyceride (1-18:1, 2-16:1) + phosphatidylethanolamine (1-16:1, 2-18:1) <-> triglyceride (1-18:1, 2-16:1, 3-18:1) + 1-acylglycerophosphoethanolamine (16:1) in the cytoplasm. PE (1-16:1, 2-18:1) diacylglycerol (1-18:1, 2-16:1) acyltransferase, ER membrane, encoded by LRO1 [YNR008W].
- diglyceride (1-18:1, 2-16:1) + phosphatidylethanolamine (1-18:0, 2-18:1) <-> triglyceride (1-18:1, 2-16:1, 3-18:1) + 1-acylglycerophosphoethanolamine (18:0) in the cytoplasm. PE (1-18:0, 2-18:1) diacylglycerol (1-18:1, 2-16:1) acyltransferase, ER membrane, encoded by LRO1 [YNR008W].
- diglyceride (1-18:1, 2-16:1) + phosphatidylethanolamine (1-18:1, 2-18:1) <-> triglyceride (1-18:1, 2-16:1, 3-18:1) + 1-acylglycerophosphoethanolamine (18:1) in the cytoplasm. PE (1-18:1, 2-18:1) diacylglycerol (1-18:1, 2-16:1) acyltransferase, ER membrane, encoded by LRO1 [YNR008W].
- diglyceride (1-18:1, 2-16:1) + phosphatidylcholine (1-16:0, 2-18:1) <-> triglyceride (1-18:1, 2-16:1, 3-18:1) + 1-acylglycerophosphocholine (16:0) in the cytoplasm. PC (1-16:0, 2-18:1) diacylglycerol (1-18:1, 2-16:1) acyltransferase, ER membrane, encoded by LRO1 [YNR008W].
- diglyceride (1-18:1, 2-16:1) + phosphatidylcholine (1-16:1, 2-18:1) <-> triglyceride (1-18:1, 2-16:1, 3-18:1) + 1-acylglycerophosphocholine (16:1) in the cytoplasm. PC (1-16:1, 2-18:1) diacylglycerol (1-18:1, 2-16:1) acyltransferase, ER membrane, encoded by LRO1 [YNR008W].
- diglyceride (1-18:1, 2-16:1) + phosphatidylcholine (1-18:0, 2-18:1) <-> triglyceride (1-18:1, 2-16:1, 3-18:1) + 1-acylglycerophosphocholine (18:0) in the cytoplasm. PC (1-18:0, 2-18:1) diacylglycerol (1-18:1, 2-16:1) acyltransferase, ER membrane, encoded by LRO1 [YNR008W].
- diglyceride (1-16:0, 2-18:1) + phosphatidylcholine (1-18:0, 2-16:1) <-> triglyceride (1-16:0, 2-18:1, 3-16:1) + 1-acylglycerophosphocholine (18:0) in the cytoplasm. PC (1-18:0, 2-16:1) diacylglycerol (1-16:0, 2-18:1) acyltransferase, ER membrane, encoded by LRO1 [YNR008W].
- diglyceride (1-16:0, 2-18:1) + phosphatidylethanolamine (1-16:0, 2-16:1) <-> triglyceride (1-16:0, 2-18:1, 3-16:1) + 1-acylglycerophosphoethanolamine (16:0) in the cytoplasm. PE (1-16:0, 2-16:1) diacylglycerol (1-16:0, 2-18:1) acyltransferase, ER membrane, encoded by LRO1 [YNR008W].
- diglyceride (1-16:0, 2-18:1) + phosphatidylethanolamine (1-16:1, 2-16:1) <-> triglyceride (1-16:0, 2-18:1, 3-16:1) + 1-acylglycerophosphoethanolamine (16:1) in the cytoplasm. PE (1-16:1, 2-16:1) diacylglycerol (1-16:0, 2-18:1) acyltransferase, ER membrane, encoded by LRO1 [YNR008W].
- diglyceride (1-16:0, 2-18:1) + phosphatidylethanolamine (1-18:0, 2-16:1) <-> triglyceride (1-16:0, 2-18:1, 3-16:1) + 1-acylglycerophosphoethanolamine (18:0) in the cytoplasm. PE (1-18:0, 2-16:1) diacylglycerol (1-16:0, 2-18:1) acyltransferase, ER membrane, encoded by LRO1 [YNR008W].
- diglyceride (1-16:0, 2-18:1) + phosphatidylethanolamine (1-18:1, 2-16:1) <-> triglyceride (1-16:0, 2-18:1, 3-16:1) + 1-acylglycerophosphoethanolamine (18:1) in the cytoplasm. PE (1-18:1, 2-16:1) diacylglycerol (1-16:0, 2-18:1) acyltransferase, ER membrane, encoded by LRO1 [YNR008W].
- diglyceride (1-16:0, 2-18:1) + phosphatidylcholine (1-16:0, 2-16:1) <-> triglyceride (1-16:0, 2-18:1, 3-16:1) + 1-acylglycerophosphocholine (16:0) in the cytoplasm. PC (1-16:0, 2-16:1) diacylglycerol (1-16:0, 2-18:1) acyltransferase, ER membrane, encoded by LRO1 [YNR008W].
- diglyceride (1-16:0, 2-18:1) + phosphatidylcholine (1-16:1, 2-16:1) <-> triglyceride (1-16:0, 2-18:1, 3-16:1) + 1-acylglycerophosphocholine (16:1) in the cytoplasm. PC (1-16:1, 2-16:1) diacylglycerol (1-16:0, 2-18:1) acyltransferase, ER membrane, encoded by LRO1 [YNR008W].
- diglyceride (1-16:0, 2-18:1) + phosphatidylcholine (1-18:1, 2-16:1) <-> triglyceride (1-16:0, 2-18:1, 3-16:1) + 1-acylglycerophosphocholine (18:1) in the cytoplasm. PC (1-18:1, 2-16:1) diacylglycerol (1-16:0, 2-18:1) acyltransferase, ER membrane, encoded by LRO1 [YNR008W].
- diglyceride (1-16:0, 2-18:1) + phosphatidylcholine (1-18:1, 2-18:1) <-> triglyceride (1-16:0, 2-18:1, 3-18:1) + 1-acylglycerophosphocholine (18:1) in the cytoplasm. PC (1-18:1, 2-18:1) diacylglycerol (1-16:0, 2-18:1) acyltransferase, ER membrane, encoded by LRO1 [YNR008W].
- diglyceride (1-16:0, 2-18:1) + phosphatidylethanolamine (1-16:0, 2-18:1) <-> triglyceride (1-16:0, 2-18:1, 3-18:1) + 1-acylglycerophosphoethanolamine (16:0) in the cytoplasm. PE (1-16:0, 2-18:1) diacylglycerol (1-16:0, 2-18:1) acyltransferase, ER membrane, encoded by LRO1 [YNR008W].
- diglyceride (1-16:0, 2-18:1) + phosphatidylethanolamine (1-16:1, 2-18:1) <-> triglyceride (1-16:0, 2-18:1, 3-18:1) + 1-acylglycerophosphoethanolamine (16:1) in the cytoplasm. PE (1-16:1, 2-18:1) diacylglycerol (1-16:0, 2-18:1) acyltransferase, ER membrane, encoded by LRO1 [YNR008W].
- diglyceride (1-16:0, 2-18:1) + phosphatidylethanolamine (1-18:0, 2-18:1) <-> triglyceride (1-16:0, 2-18:1, 3-18:1) + 1-acylglycerophosphoethanolamine (18:0) in the cytoplasm. PE (1-18:0, 2-18:1) diacylglycerol (1-16:0, 2-18:1) acyltransferase, ER membrane, encoded by LRO1 [YNR008W].
- diglyceride (1-16:0, 2-18:1) + phosphatidylethanolamine (1-18:1, 2-18:1) <-> triglyceride (1-16:0, 2-18:1, 3-18:1) + 1-acylglycerophosphoethanolamine (18:1) in the cytoplasm. PE (1-18:1, 2-18:1) diacylglycerol (1-16:0, 2-18:1) acyltransferase, ER membrane, encoded by LRO1 [YNR008W].
- diglyceride (1-16:0, 2-18:1) + phosphatidylcholine (1-16:0, 2-18:1) <-> triglyceride (1-16:0, 2-18:1, 3-18:1) + 1-acylglycerophosphocholine (16:0) in the cytoplasm. PC (1-16:0, 2-18:1) diacylglycerol (1-16:0, 2-18:1) acyltransferase, ER membrane, encoded by LRO1 [YNR008W].
- diglyceride (1-16:0, 2-18:1) + phosphatidylcholine (1-16:1, 2-18:1) <-> triglyceride (1-16:0, 2-18:1, 3-18:1) + 1-acylglycerophosphocholine (16:1) in the cytoplasm. PC (1-16:1, 2-18:1) diacylglycerol (1-16:0, 2-18:1) acyltransferase, ER membrane, encoded by LRO1 [YNR008W].
- diglyceride (1-16:0, 2-18:1) + phosphatidylcholine (1-18:0, 2-18:1) <-> triglyceride (1-16:0, 2-18:1, 3-18:1) + 1-acylglycerophosphocholine (18:0) in the cytoplasm. PC (1-18:0, 2-18:1) diacylglycerol (1-16:0, 2-18:1) acyltransferase, ER membrane, encoded by LRO1 [YNR008W].
- diglyceride (1-16:1, 2-18:1) + phosphatidylcholine (1-18:0, 2-16:1) <-> triglyceride (1-16:1, 2-18:1, 3-16:1) + 1-acylglycerophosphocholine (18:0) in the cytoplasm. PC (1-18:0, 2-16:1) diacylglycerol (1-16:1, 2-18:1) acyltransferase, ER membrane, encoded by LRO1 [YNR008W].
- diglyceride (1-16:1, 2-18:1) + phosphatidylethanolamine (1-16:0, 2-16:1) <-> triglyceride (1-16:1, 2-18:1, 3-16:1) + 1-acylglycerophosphoethanolamine (16:0) in the cytoplasm. PE (1-16:0, 2-16:1) diacylglycerol (1-16:1, 2-18:1) acyltransferase, ER membrane, encoded by LRO1 [YNR008W].
- diglyceride (1-16:1, 2-18:1) + phosphatidylethanolamine (1-16:1, 2-16:1) <-> triglyceride (1-16:1, 2-18:1, 3-16:1) + 1-acylglycerophosphoethanolamine (16:1) in the cytoplasm. PE (1-16:1, 2-16:1) diacylglycerol (1-16:1, 2-18:1) acyltransferase, ER membrane, encoded by LRO1 [YNR008W].
- diglyceride (1-16:1, 2-18:1) + phosphatidylethanolamine (1-18:0, 2-16:1) <-> triglyceride (1-16:1, 2-18:1, 3-16:1) + 1-acylglycerophosphoethanolamine (18:0) in the cytoplasm. PE (1-18:0, 2-16:1) diacylglycerol (1-16:1, 2-18:1) acyltransferase, ER membrane, encoded by LRO1 [YNR008W].
- diglyceride (1-16:1, 2-18:1) + phosphatidylethanolamine (1-18:1, 2-16:1) <-> triglyceride (1-16:1, 2-18:1, 3-16:1) + 1-acylglycerophosphoethanolamine (18:1) in the cytoplasm. PE (1-18:1, 2-16:1) diacylglycerol (1-16:1, 2-18:1) acyltransferase, ER membrane, encoded by LRO1 [YNR008W].
- diglyceride (1-16:1, 2-18:1) + phosphatidylcholine (1-16:0, 2-16:1) <-> triglyceride (1-16:1, 2-18:1, 3-16:1) + 1-acylglycerophosphocholine (16:0) in the cytoplasm. PC (1-16:0, 2-16:1) diacylglycerol (1-16:1, 2-18:1) acyltransferase, ER membrane, encoded by LRO1 [YNR008W].
- diglyceride (1-16:1, 2-18:1) + phosphatidylcholine (1-16:1, 2-16:1) <-> triglyceride (1-16:1, 2-18:1, 3-16:1) + 1-acylglycerophosphocholine (16:1) in the cytoplasm. PC (1-16:1, 2-16:1) diacylglycerol (1-16:1, 2-18:1) acyltransferase, ER membrane, encoded by LRO1 [YNR008W].
- diglyceride (1-16:1, 2-18:1) + phosphatidylcholine (1-18:1, 2-16:1) <-> triglyceride (1-16:1, 2-18:1, 3-16:1) + 1-acylglycerophosphocholine (18:1) in the cytoplasm. PC (1-18:1, 2-16:1) diacylglycerol (1-16:1, 2-18:1) acyltransferase, ER membrane, encoded by LRO1 [YNR008W].
- diglyceride (1-16:1, 2-18:1) + phosphatidylcholine (1-18:1, 2-18:1) <-> triglyceride (1-16:1, 2-18:1, 3-18:1) + 1-acylglycerophosphocholine (18:1) in the cytoplasm. PC (1-18:1, 2-18:1) diacylglycerol (1-16:1, 2-18:1) acyltransferase, ER membrane, encoded by LRO1 [YNR008W].
- diglyceride (1-16:1, 2-18:1) + phosphatidylethanolamine (1-16:0, 2-18:1) <-> triglyceride (1-16:1, 2-18:1, 3-18:1) + 1-acylglycerophosphoethanolamine (16:0) in the cytoplasm. PE (1-16:0, 2-18:1) diacylglycerol (1-16:1, 2-18:1) acyltransferase, ER membrane, encoded by LRO1 [YNR008W].
- diglyceride (1-16:1, 2-18:1) + phosphatidylethanolamine (1-16:1, 2-18:1) <-> triglyceride (1-16:1, 2-18:1, 3-18:1) + 1-acylglycerophosphoethanolamine (16:1) in the cytoplasm. PE (1-16:1, 2-18:1) diacylglycerol (1-16:1, 2-18:1) acyltransferase, ER membrane, encoded by LRO1 [YNR008W].
- diglyceride (1-16:1, 2-18:1) + phosphatidylethanolamine (1-18:0, 2-18:1) <-> triglyceride (1-16:1, 2-18:1, 3-18:1) + 1-acylglycerophosphoethanolamine (18:0) in the cytoplasm. PE (1-18:0, 2-18:1) diacylglycerol (1-16:1, 2-18:1) acyltransferase, ER membrane, encoded by LRO1 [YNR008W].
- diglyceride (1-16:1, 2-18:1) + phosphatidylethanolamine (1-18:1, 2-18:1) <-> triglyceride (1-16:1, 2-18:1, 3-18:1) + 1-acylglycerophosphoethanolamine (18:1) in the cytoplasm. PE (1-18:1, 2-18:1) diacylglycerol (1-16:1, 2-18:1) acyltransferase, ER membrane, encoded by LRO1 [YNR008W].
- diglyceride (1-16:1, 2-18:1) + phosphatidylcholine (1-16:0, 2-18:1) <-> triglyceride (1-16:1, 2-18:1, 3-18:1) + 1-acylglycerophosphocholine (16:0) in the cytoplasm. PC (1-16:0, 2-18:1) diacylglycerol (1-16:1, 2-18:1) acyltransferase, ER membrane, encoded by LRO1 [YNR008W].
- diglyceride (1-16:1, 2-18:1) + phosphatidylcholine (1-16:1, 2-18:1) <-> triglyceride (1-16:1, 2-18:1, 3-18:1) + 1-acylglycerophosphocholine (16:1) in the cytoplasm. PC (1-16:1, 2-18:1) diacylglycerol (1-16:1, 2-18:1) acyltransferase, ER membrane, encoded by LRO1 [YNR008W].
- diglyceride (1-16:1, 2-18:1) + phosphatidylcholine (1-18:0, 2-18:1) <-> triglyceride (1-16:1, 2-18:1, 3-18:1) + 1-acylglycerophosphocholine (18:0) in the cytoplasm. PC (1-18:0, 2-18:1) diacylglycerol (1-16:1, 2-18:1) acyltransferase, ER membrane, encoded by LRO1 [YNR008W].
- diglyceride (1-18:0, 2-18:1) + phosphatidylcholine (1-18:0, 2-16:1) <-> triglyceride (1-18:0, 2-18:1, 3-16:1) + 1-acylglycerophosphocholine (18:0) in the cytoplasm. PC (1-18:0, 2-16:1) diacylglycerol (1-18:0, 2-18:1) acyltransferase, ER membrane, encoded by LRO1 [YNR008W].
- diglyceride (1-18:0, 2-18:1) + phosphatidylethanolamine (1-16:0, 2-16:1) <-> triglyceride (1-18:0, 2-18:1, 3-16:1) + 1-acylglycerophosphoethanolamine (16:0) in the cytoplasm. PE (1-16:0, 2-16:1) diacylglycerol (1-18:0, 2-18:1) acyltransferase, ER membrane, encoded by LRO1 [YNR008W].
- diglyceride (1-18:0, 2-18:1) + phosphatidylethanolamine (1-16:1, 2-16:1) <-> triglyceride (1-18:0, 2-18:1, 3-16:1) + 1-acylglycerophosphoethanolamine (16:1) in the cytoplasm. PE (1-16:1, 2-16:1) diacylglycerol (1-18:0, 2-18:1) acyltransferase, ER membrane, encoded by LRO1 [YNR008W].
- diglyceride (1-18:0, 2-18:1) + phosphatidylethanolamine (1-18:0, 2-16:1) <-> triglyceride (1-18:0, 2-18:1, 3-16:1) + 1-acylglycerophosphoethanolamine (18:0) in the cytoplasm. PE (1-18:0, 2-16:1) diacylglycerol (1-18:0, 2-18:1) acyltransferase, ER membrane, encoded by LRO1 [YNR008W].
- diglyceride (1-18:0, 2-18:1) + phosphatidylethanolamine (1-18:1, 2-16:1) <-> triglyceride (1-18:0, 2-18:1, 3-16:1) + 1-acylglycerophosphoethanolamine (18:1) in the cytoplasm. PE (1-18:1, 2-16:1) diacylglycerol (1-18:0, 2-18:1) acyltransferase, ER membrane, encoded by LRO1 [YNR008W].
- diglyceride (1-18:0, 2-18:1) + phosphatidylcholine (1-16:0, 2-16:1) <-> triglyceride (1-18:0, 2-18:1, 3-16:1) + 1-acylglycerophosphocholine (16:0) in the cytoplasm. PC (1-16:0, 2-16:1) diacylglycerol (1-18:0, 2-18:1) acyltransferase, ER membrane, encoded by LRO1 [YNR008W].
- diglyceride (1-18:0, 2-18:1) + phosphatidylcholine (1-16:1, 2-16:1) <-> triglyceride (1-18:0, 2-18:1, 3-16:1) + 1-acylglycerophosphocholine (16:1) in the cytoplasm. PC (1-16:1, 2-16:1) diacylglycerol (1-18:0, 2-18:1) acyltransferase, ER membrane, encoded by LRO1 [YNR008W].
- diglyceride (1-18:0, 2-18:1) + phosphatidylcholine (1-18:1, 2-16:1) <-> triglyceride (1-18:0, 2-18:1, 3-16:1) + 1-acylglycerophosphocholine (18:1) in the cytoplasm. PC (1-18:1, 2-16:1) diacylglycerol (1-18:0, 2-18:1) acyltransferase, ER membrane, encoded by LRO1 [YNR008W].
- diglyceride (1-18:0, 2-18:1) + phosphatidylcholine (1-18:1, 2-18:1) <-> triglyceride (1-18:0, 2-18:1, 3-18:1) + 1-acylglycerophosphocholine (18:1) in the cytoplasm. PC (1-18:1, 2-18:1) diacylglycerol (1-18:0, 2-18:1) acyltransferase, ER membrane, encoded by LRO1 [YNR008W].

Subsystem: Glycerolipid metabolism